Cardiolipin Biosynthesis CL(18:4(6Z,9Z,12Z,15Z)/18:4(6Z,9Z,12Z,15Z)/22:5(4Z,7Z,10Z,13Z,16Z)/22:6(4Z,7Z,10Z,13Z,16Z,19Z)) (SMP0660773)

Organism: Rattus norvegicus
Category: Metabolite Pathway / Metabolic

Summary
Cardiolipin (CL) is an important component of the inner mitochondrial membrane where it constitutes about 20% of the total lipid composition. It is essential for the optimal function of numerous enzymes that are involved in mitochondrial energy metabolism (Wikipedia). Cardiolipin biosynthesis occurs mainly in the mitochondria, but there also exists an alternative synthesis route for CDP-diacylglycerol that takes place in the endoplasmic reticulum. This second route may supplement this pathway. All membrane-localized enzymes are coloured dark green in the image. First, dihydroxyacetone phosphate (or glycerone phosphate) from glycolysis is used by the cytosolic enzyme glycerol-3-phosphate dehydrogenase [NAD(+)] to synthesize sn-glycerol 3-phosphate. Second, the mitochondrial outer membrane enzyme glycerol-3-phosphate acyltransferase esterifies an acyl-group to the sn-1 position of sn-glycerol 3-phosphate to form 1-acyl-sn-glycerol 3-phosphate (lysophosphatidic acid or LPA). Third, the enzyme 1-acyl-sn-glycerol-3-phosphate acyltransferase converts LPA into phosphatidic acid (PA or 1,2-diacyl-sn-glycerol 3-phosphate) by esterifying an acyl-group to the sn-2 position of the glycerol backbone. PA is then transferred to the inner mitochondrial membrane to continue cardiolipin synthesis. Fourth, magnesium-dependent phosphatidate cytidylyltransferase catalyzes the conversion of PA into CDP-diacylglycerol. Fifth, CDP-diacylglycerol--glycerol-3-phosphate 3-phosphatidyltransferase synthesizes phosphatidylglycerophosphate (PGP). Sixth, phosphatidylglycerophosphatase and protein-tyrosine phosphatase dephosphorylates PGP to form phosphatidylglycerol (PG). Last, cardiolipin synthase catalyzes the synthesis of cardiolipin by transferring a phosphatidyl group from a second CDP-diacylglycerol to PG. It requires a divalent metal cation cofactor.

References
PMID 15057822, PMID 22673903, PMID 15489334, PMID 15632090